One subsystem of 860.19 (emmamglass/PATHGENN), a genome-scale metabolic model of Fusobacterium periodonticum: 7 reactions and 9 genes.
The model file names no subsystems; reactions are grouped by the subsystem or pathway that their identifiers have in BiGG, VMH, KEGG or MetaCyc, so a group may be only a fragment of its pathway.
The model names genes by KEGG entries, such as fhw:RN87_04455. These are probably homologs, not this organism's own genes.

1. 1-Deoxy-D-Xylulose-5-Phosphate Synthase, EC 2.2.1.7
   Pyruvate + H+ + Glyceraldehyde3-phosphate => CO2 + 1-deoxy-D-xylulose5-phosphate  (cytosol)
   Genes: fhw:RN87_04455 or fpei:C4N17_04855 or fpd:CTM68_03240

2. Hydroxymethylpyrimidine Kinase (Phosphorylating), EC 2.7.1.49
   Toxopyrimidine + ATP <=> ADP + H+ + 4-Amino-5-phosphomethyl-2-methylpyrimidine  (cytosol)
   Genes: fpei:C4N17_00125

3. Hydroxymethylpyrimidine Phosphokinase, EC 2.7.4.7
   4-Amino-5-phosphomethyl-2-methylpyrimidine + ATP <=> ADP + 4-Amino-2-methyl-5-diphosphomethylpyrimidine  (cytosol)
   Genes: fpei:C4N17_00125

4. Tmp-Ppase, EC 2.5.1.3
   4-Methyl-5--2-phosphoethyl-thiazole + 4-Amino-2-methyl-5-diphosphomethylpyrimidine + H+ <=> Thiamine phosphate + PPi  (cytosol)
   Genes: fpei:C4N17_00130 or fpei:C4N17_00160

5. Rxnqt-4191.D, EC 3.1.3.-, 3.1.3.100, 3.1.3.2
   H2O + Thiamine phosphate => Phosphate + H+ + Thiamin  (cytosol)
   Genes: fpei:C4N17_01150 or psuu:Psuf_007680

6. Thiamine Pyrophosphokinase, EC 2.7.6.2
   Thiamin + ATP <=> TPP + AMP + H+  (cytosol)
   Genes: fpei:C4N17_03325

7. Thiamin Diphosphate Phosphohydrolase, EC 3.6.1.15
   H2O + TPP <=> Phosphate + H+ + Thiamine phosphate  (cytosol)
   Genes: fpei:C4N17_01150 or psuu:Psuf_007680

Genes: fpei:C4N17_03325, fpei:C4N17_00130, fpei:C4N17_00160, fpei:C4N17_01150, psuu:Psuf_007680, fhw:RN87_04455, fpei:C4N17_04855, fpd:CTM68_03240, fpei:C4N17_00125

Subsystem: Thiamine metabolism